AGORA2 Streptococcus agalactiae str Gottschalk 13227: Heme synthesis
Organism: Streptococcus agalactiae str Gottschalk 13227
7 reactions and 1 gene.

1. Ferrochelatase, Cytosol (FCLTc)
   Fe2+ + Protoporphyrin => 2 proton + Protoheme  (cytosol)

2. glutamate-1-semialdehyde aminotransferase (G1SAT), EC 5.4.3.8
   L-Glutamate 1-semialdehyde <=> 5-Amino-4-oxopentanoate  (cytosol)

3. Porphobilinogen Synthase (PPBNGS), EC 4.2.1.24
   2 5-Amino-4-oxopentanoate => 2 Water + proton + Porphobilinogen  (cytosol)

4. Hydroxymethylbilane Synthase (HMBS), EC 2.5.1.61, 4.3.1.8
   Water + 4 Porphobilinogen => Hydroxymethylbilane + 4 Ammonium  (cytosol)

5. Uroporphyrinogen-Iii Synthase (UPP3S), EC 4.2.1.75
   Hydroxymethylbilane => Water + Uroporphyrinogen III  (cytosol)

6. Uroporphyrinogen Decarboxylase (Uroporphyrinogen Iii) (UPPDC1), EC 4.1.1.37
   4 proton + Uroporphyrinogen III => 4 Carbon dioxide + Coproporphyrinogen III  (cytosol)

7. Coproporphyrinogen Oxidase (O2 Required) (CPPPGO), EC 1.3.3.3
   Coproporphyrinogen III + 2 proton + O2 => 2 Carbon dioxide + 2 Water + Protoporphyrinogen IX  (cytosol)
   Genes: SAG0210_RS118895